GEM_coregene_L_jensenii_in_MRS (Wannesvb/2025_GEMS_syncom_vagina): Fructose and mannose metabolism
Organism: Lactobacillus jensenii
3 reactions and 2 genes.
The model file names no subsystems; reactions are grouped by the subsystem or pathway that their identifiers have in BiGG, VMH, KEGG or MetaCyc, so a group may be only a fragment of its pathway.

1. A6PAG
   ATP + D-Galactose → ADP + D-Galactose 6-phosphate + H+  (cytosol)
   Genes: GCF_001436455_1_ASM143645v1_protein_faa_WP_006588387_1

2. A6PAG2
   ATP + Beta D-Galactose → ADP + D-Galactose 6-phosphate + H+  (cytosol)
   Genes: GCF_001436455_1_ASM143645v1_protein_faa_WP_006588387_1

3. L-rhamnose transport via proton symport (RMNt)
   H+ [extracellular space] + L-Rhamnose [extracellular space] → H+ [cytosol] + L-Rhamnose [cytosol]
   Genes: GCF_022456555_1_ASM2245655v1_protein_faa_WP_006587884_1